# Cardiolipin Biosynthesis CL(18:0/18:1(11Z)/18:2(9Z,12Z)/20:0) (SMP0081364, PW082380)

Organism: Arabidopsis thaliana
Category: Metabolite Pathway / Metabolic

## Reactions and transport
1. NADH + Dihydroxyacetone phosphate + Hydrogen Ion => NAD + Glycerol 3-phosphate; catalysed by Glycerol-3-phosphate dehydrogenase [NAD(+)], chloroplastic (DHAPRD)
2. Stearoyl-CoA + Glycerol 3-phosphate => Coenzyme A + LPA(18:0/0:0); catalysed by glycerol-3-phosphate acyltransferase 1 (GPAT1)
3. LPA(18:0/0:0) + cis-Vaccenoyl-CoA => Coenzyme A + PA(18:0/18:1(11Z)); catalysed by 1-acyl-sn-glycerol-3-phosphate acyltransferase 3 (LPAT3)
4. Transport: PA(18:0/18:1(11Z)) [Mitochondrial Outer Membrane] => PA(18:0/18:1(11Z)) [Mitochondrial Inner Membrane]
5. Cytidine triphosphate + PA(18:0/18:1(11Z)) => CDP-DG(18:0/18:1(11Z)) + Pyrophosphate; catalysed by Phosphatidate cytidylyltransferase 1 (CDS1); EC 2.7.7.41
6. CDP-DG(18:0/18:1(11Z)) + Glycerol 3-phosphate => Cytidine monophosphate + PGP(18:0/18:1(11Z)); catalysed by CDP-diacylglycerol--glycerol-3-phosphate 3-phosphatidyltransferase 1, chloroplastic (PGP1); EC 2.7.8.5
7. Water + PGP(18:0/18:1(11Z)) => PG(18:0/18:1(11Z)) + Phosphate; catalysed by Putative dual specificity protein phosphatase DSP8 (AT2G35680)
8. PG(18:0/18:1(11Z)) + CDP-DG(18:2(9Z,12Z)/20:0) => Cytidine monophosphate + CL(18:0/18:1(11Z)/18:2(9Z,12Z)/20:0); catalysed by Cardiolipin synthase (CMP-forming), mitochondrial (CLS)

## Linked pathways
Glycolysis via Dihydroxyacetone phosphate

## Proteins
Cardiolipin synthase (CMP-forming), mitochondrial (CLS, Q93YW7); Phosphatidate cytidylyltransferase 1 (CDS1, O04928); 1-acyl-sn-glycerol-3-phosphate acyltransferase 3 (LPAT3, Q9SYC8); Putative dual specificity protein phosphatase DSP8 (AT2G35680, Q9ZQP1); glycerol-3-phosphate acyltransferase 1 (GPAT1, Q9SHJ5); CDP-diacylglycerol--glycerol-3-phosphate 3-phosphatidyltransferase 1, chloroplastic (PGP1, O80952); Glycerol-3-phosphate dehydrogenase [NAD(+)] 1, chloroplastic (DHAPRD, Q9SCX9)

## Metabolites
CDP-DG(18:0/18:1(11Z)); CDP-DG(18:2(9Z,12Z)/20:0); CL(18:0/18:1(11Z)/18:2(9Z,12Z)/20:0); Coenzyme A; Cytidine monophosphate; Cytidine triphosphate; Dihydroxyacetone phosphate; Glycerol 3-phosphate; Hydrogen Ion; LPA(18:0/0:0); NAD; NADH; PA(18:0/18:1(11Z)); PG(18:0/18:1(11Z)); PGP(18:0/18:1(11Z)); Phosphate; Pyrophosphate; Stearoyl-CoA; Water; cis-Vaccenoyl-CoA

## Description
Cardiolipin (CL) is an important component of the inner mitochondrial membrane, and it is essential for the optimal function of numerous enzymes that are involved in mitochondrial energy metabolism (Wikipedia). Cardiolipin biosynthesis occurs mainly in the mitochondria. All membrane-localized enzymes are coloured dark green in the image. First, dihydroxyacetone phosphate (or glycerone phosphate) from glycolysis is used by the chloroplastic enzyme glycerol-3-phosphate dehydrogenase [NAD(+)] to synthesize sn-glycerol 3-phosphate. Second, the mitochondrial enzyme glycerol-3-phosphate acyltransferase esterifies an acyl-group to the sn-1 position of sn-glycerol 3-phosphate to form 1-acyl-sn-glycerol 3-phosphate (lysophosphatidic acid or LPA). Third, the enzyme 1-acyl-sn-glycerol-3-phosphate acyltransferase converts LPA into phosphatidic acid (PA or 1,2-diacyl-sn-glycerol 3-phosphate) by esterifying an acyl-group to the sn-2 position of the glycerol backbone. PA is then transferred to the inner mitochondrial membrane to continue cardiolipin synthesis. Fourth, magnesium-dependent phosphatidate cytidylyltransferase catalyzes the conversion of PA into CDP-diacylglycerol. Fifth, CDP-diacylglycerol--glycerol-3-phosphate 3-phosphatidyltransferase synthesizes phosphatidylglycerophosphate (PGP). Sixth, phosphatidylglycerophosphatase and protein-tyrosine phosphatase dephosphorylates PGP to form phosphatidylglycerol (PG). Last, cardiolipin synthase catalyzes the synthesis of cardiolipin by transferring a phosphatidyl group from a second CDP-diacylglycerol to PG. It requires a divalent metal cation cofactor.

## References
PMID 22409430, PMID 22303259, PMID 9628582, PMID 27862469, PMID 14593172, PMID 12897259, PMID 11130712, PMID 14993207, PMID 9085581, PMID 12068104, PMID 10617197